Path2Models BMID000000142233: Reactions with no subsystem (part 4 of 7)
Organism: Escherichia coli O150:H5 (strain SE15)
929 reactions and 631 genes.

- H(+) + 2-oxoglutarate <=> CO(2) + 4-oxobutanoate in the intracellular. 2-Oxoglutarate carboxy-lyase (EC 4.1.1.71), encoded by MetaCyc_GIA0_2184_MONOMER.
- H(+) + oxalyl-CoA(5-) <=> CO(2) + formyl-CoA in the intracellular. MNXR62057_i (EC 4.1.1.8), encoded by MetaCyc_GIA0_2283_MONOMER.
- H2O + formyl-CoA <=> H(+) + CoA + formate in the intracellular. MNXR61948_i (EC 3.1.2.10), no gene assigned.
- H(+) + an electron-transfer-related quinone + formate <=> CO(2) + an electron-transfer-related quinol in the intracellular. MNXR62335_i (EC 1.1.5.6), encoded by MetaCyc_GIA0_1417_MONOMER or MetaCyc_GIA0_1418_MONOMER.
- NH4(+) + pyruvate + an electron-transfer-related quinol <=> D-alanine zwitterion + H2O + an electron-transfer-related quinone in the intracellular. MNXR49238_i (EC 1.4.5.-), no gene assigned.
- pyruvate + an electron-transfer-related quinol <=> an electron-transfer-related quinone + (R)-lactate in the intracellular. MNXR49244_i (EC 1.1.5.-), encoded by MetaCyc_GIA0_1361_MONOMER or MetaCyc_GIA0_2054_MONOMER.
- H2O + an electron-transfer-related quinone + a D-amino acid <=> NH4(+) + a 2-oxocarboxylate + an electron-transfer-related quinol in the intracellular. MNXR62325_i (EC 1.4.5.1), encoded by MetaCyc_GIA0_1160_MONOMER.
- L-ornithinium(1+) + a 2-oxocarboxylate <=> L-glutamic 5-semialdehyde zwitterion + an L-amino acid in the intracellular. L-Ornithine:2-oxo-acid aminotransferase (EC 2.6.1.13), encoded by MetaCyc_GIA0_2977_MONOMER.
- 5-L-glutamyl amino acid + a peptide <=> a (5-L-glutamyl)-L-peptide + an L-amino acid in the intracellular. MNXR61958_i (EC 2.3.2.2), encoded by MetaCyc_GIA0_3334_MONOMER.
- H2O + a peptide <=> an L-amino acid + a peptide in the intracellular. MNXR61739_i (EC 3.4.11.1, 3.4.11.14, 3.4.11.16, 3.4.11.9, 3.4.16.5, 3.4.17.1, 3.4.17.18, 3.4.17.19), encoded by MetaCyc_GIA0_2761_MONOMER or MetaCyc_GIA0_4250_MONOMER.
- aspartate(1-) + an L-amino acid <=> β-aspartyl dipeptide + H2O in the intracellular. MNXR37938_i (EC 3.4.19.-), encoded by MetaCyc_GIA0_4374_MONOMER.
- H2O + protein polypeptide chain <=> an L-amino acid + a peptide in the intracellular. MNXR61741_i (EC 3.4.11.-, 3.4.11.13, 3.4.11.22, 3.4.11.23), encoded by MetaCyc_GIA0_4250_MONOMER.
- L-proline + an L-amino acid <=> a dipeptide with proline at carboxy terminal + H2O in the intracellular. MNXR36926_i (EC 3.4.13.9), encoded by MetaCyc_GIA0_3785_MONOMER.
- oligopeptide <=> a peptide in the intracellular. MNXR61783_i (EC 3.4.21.83, 3.4.24.16, 3.4.24.70), encoded by MetaCyc_GIA0_3388_MONOMER or MetaCyc_GIA0_1280_MONOMER or MetaCyc_GIA0_1388_MONOMER or MetaCyc_GIA0_1656_MONOMER or MetaCyc_GIA0_1733_MONOMER or MetaCyc_GIA0_2007_MONOMER or MetaCyc_GIA0_2565_MONOMER or MetaCyc_GIA0_2694_MONOMER or MetaCyc_GIA0_3053_MONOMER or MetaCyc_GIA0_3122_MONOMER.
- H2O + a peptide with a leader sequence <=> a leader sequence + a peptide in the intracellular. MNXR61786_i (EC 3.4.21.89), encoded by MetaCyc_GIA0_2453_MONOMER or MetaCyc_GIA0_3230_MONOMER.
- a cleaved type IV prepillin + a peptide <=> a type IV prepillin in the intracellular. MNXR61801_i (EC 3.4.23.43), encoded by MetaCyc_GIA0_2696_MONOMER or MetaCyc_GIA0_2698_MONOMER or MetaCyc_GIA0_2699_MONOMER or MetaCyc_GIA0_2856_MONOMER or MetaCyc_GIA0_3230_MONOMER.
- H2O + protein polypeptide chain <=> a peptide in the intracellular. MNXR61807_i (EC 3.4.24.-, 3.4.24.55, 3.4.24.76, 3.4.24.77), encoded by MetaCyc_GIA0_1280_MONOMER or MetaCyc_GIA0_1388_MONOMER or MetaCyc_GIA0_1656_MONOMER or MetaCyc_GIA0_2007_MONOMER or MetaCyc_GIA0_2565_MONOMER or MetaCyc_GIA0_2694_MONOMER or MetaCyc_GIA0_3053_MONOMER or MetaCyc_GIA0_3122_MONOMER.
- protein polypeptide chain <=> a peptide in the intracellular. MNXR61742_i (EC 3.4.11.15, 3.4.11.20, 3.4.11.21, 3.4.11.3, 3.4.11.6, 3.4.18.1, 3.4.21.-, 3.4.21.1, 3.4.21.10, 3.4.21.100, 3.4.21.102, 3.4.21.103, 3.4.21.106, 3.4.21.107, 3.4.21.108, 3.4.21.109, 3.4.21.112, 3.4.21.117, 3.4.21.118, 3.4.21.12, 3.4.21.19, 3.4.21.2, 3.4.21.20, 3.4.21.25, 3.4.21.26, 3.4.21.3, 3.4.21.34, 3.4.21.35, 3.4.21.36, 3.4.21.37, 3.4.21.39, 3.4.21.4, 3.4.21.48, 3.4.21.49, 3.4.21.50, 3.4.21.53, 3.4.21.57, 3.4.21.59, 3.4.21.61, 3.4.21.62, 3.4.21.63, 3.4.21.64, 3.4.21.65, 3.4.21.66, 3.4.21.67, 3.4.21.70, 3.4.21.71, 3.4.21.76, 3.4.21.78, 3.4.21.79, 3.4.21.80, 3.4.21.81, 3.4.21.82, 3.4.21.90, 3.4.21.91, 3.4.21.92, 3.4.21.93, 3.4.21.94, 3.4.21.96, 3.4.21.97, 3.4.21.99, 3.4.22.1, 3.4.22.10, 3.4.22.15, 3.4.22.16, 3.4.22.2, 3.4.22.25, 3.4.22.27, 3.4.22.3, 3.4.22.30, 3.4.22.31, 3.4.22.32, 3.4.22.33, 3.4.22.34, 3.4.22.35, 3.4.22.37, 3.4.22.38, 3.4.22.39, 3.4.22.41, 3.4.22.42, 3.4.22.43, 3.4.22.44, 3.4.22.46, 3.4.22.47, 3.4.22.48, 3.4.22.50, 3.4.22.51, 3.4.22.52, 3.4.22.6, 3.4.22.67, 3.4.22.7, 3.4.22.8, 3.4.23.1, 3.4.23.12, 3.4.23.16, 3.4.23.18, 3.4.23.19, 3.4.23.2, 3.4.23.20, 3.4.23.21, 3.4.23.22, 3.4.23.23, 3.4.23.24, 3.4.23.25, 3.4.23.26, 3.4.23.28, 3.4.23.29, 3.4.23.3, 3.4.23.30, 3.4.23.31, 3.4.23.32, 3.4.23.34, 3.4.23.40, 3.4.23.41, 3.4.23.42, 3.4.23.44, 3.4.23.47, 3.4.23.49, 3.4.23.5, 3.4.24.1, 3.4.24.11, 3.4.24.12, 3.4.24.15, 3.4.24.17, 3.4.24.18, 3.4.24.20, 3.4.24.21, 3.4.24.22, 3.4.24.23, 3.4.24.24, 3.4.24.25, 3.4.24.26, 3.4.24.27, 3.4.24.28, 3.4.24.29, 3.4.24.30, 3.4.24.31, 3.4.24.33, 3.4.24.34, 3.4.24.35, 3.4.24.36, 3.4.24.37, 3.4.24.38, 3.4.24.39, 3.4.24.40, 3.4.24.41, 3.4.24.42, 3.4.24.43, 3.4.24.44, 3.4.24.45, 3.4.24.46, 3.4.24.47, 3.4.24.48, 3.4.24.49, 3.4.24.50, 3.4.24.51, 3.4.24.52, 3.4.24.53, 3.4.24.54, 3.4.24.6, 3.4.24.60, 3.4.24.61, 3.4.24.62, 3.4.24.63, 3.4.24.65, 3.4.24.66, 3.4.24.67, 3.4.24.69, 3.4.24.72, 3.4.24.73, 3.4.24.74, 3.4.24.78, 3.4.24.81, 3.4.24.83, 3.4.24.85, 3.4.25.1, 5.3.4.1), encoded by MetaCyc_GIA0_1280_MONOMER or MetaCyc_GIA0_1388_MONOMER or MetaCyc_GIA0_1656_MONOMER or MetaCyc_GIA0_2007_MONOMER or MetaCyc_GIA0_2565_MONOMER or MetaCyc_GIA0_2694_MONOMER or MetaCyc_GIA0_3053_MONOMER or MetaCyc_GIA0_3122_MONOMER or MetaCyc_GIA0_4112_MONOMER or MetaCyc_GIA0_3797_MONOMER.
- H2O + a protein with N-terminal methionine <=> L-methionine zwitterion + a peptide in the intracellular. MNXR61744_i (EC 3.4.11.18), encoded by MetaCyc_GIA0_183_MONOMER.
- 5'-deoxy-5'-fluoroadenosine + L-methionine zwitterion <=> S-adenosyl-L-methionine + fluoride in the intracellular. S-adenosyl-L-methionine:fluoride adenosyltransferase (EC 2.5.1.63), no gene assigned.
- S-adenosyl-L-homocysteine + cobalt-precorrin-5A <=> S-adenosyl-L-methionine + cobalt-precorrin-4 in the intracellular. MNXR37817_i (EC 2.1.1.133), no gene assigned.
- H(+) + S-adenosyl-L-methionine + cobalt-precorrin-3 <=> S-adenosyl-L-homocysteine + cobalt-precorrin-4 in the intracellular. MNXR37816_i (EC 2.1.1.131), no gene assigned.
- H(+) + S-adenosyl-L-homocysteine + cobalt-precorrin-3 <=> S-adenosyl-L-methionine + cobalt-precorrin-2 in the intracellular. MNXR37815_i (EC 2.1.1.151), no gene assigned.
- N6-dimethyladenine1518/N6-dimethyladenine1519in 16S rRNA + 4 S-adenosyl-L-homocysteine <=> adenine1518/adenine1519 in 16S rRNA + 4 S-adenosyl-L-methionine in the intracellular. MNXR21608_i (EC 2.1.1.182), encoded by MetaCyc_GIA0_58_MONOMER.
- H(+) + S-adenosyl-L-homocysteine + a protein L-β-isoaspartate α-methyl ester <=> S-adenosyl-L-methionine + a [protein]-L-β-isoaspartate in the intracellular. MNXR19361_i (EC 2.1.1.77), encoded by MetaCyc_GIA0_2594_MONOMER.
- S-adenosyl-L-homocysteine + N7-methylguanine46 in tRNA <=> guanine46 in tRNA + S-adenosyl-L-methionine in the intracellular. MNXR24845_i (EC 2.1.1.33), encoded by MetaCyc_GIA0_2493_MONOMER.
- S-adenosyl-L-homocysteine + a methylated methyl acceptor <=> S-adenosyl-L-methionine + a demethylated methyl acceptor in the intracellular. MNXR49698_i (EC 2.1.1.-), no gene assigned.
- H(+) + DNA-6-Methyl-Amino-Purines + S-adenosyl-L-homocysteine <=> DNA-Adenines + S-adenosyl-L-methionine in the intracellular. R02961 (EC 2.1.1.72), encoded by MetaCyc_GIA0_2246_MONOMER.
- S-adenosyl-L-methionine + an inactive ribonucleoside triphosphate reductase <=> an active ribonucleoside triphosphate reductase + 5'-deoxyadenosine + L-methionine zwitterion in the intracellular. MNXR20781_i (EC 1.97.1.-), encoded by MetaCyc_GIA0_4228_MONOMER.
- S-adenosyl-L-methionine + a reduced flavodoxin + a [formate C acetyltransferase]-glycine <=> a [formate C acetyltransferase]-glycin -2-yl radical + a flavodoxin semiquinone + 5'-deoxyadenosine + L-methionine zwitterion in the intracellular. MNXR49917_i (EC 1.97.1.4), encoded by MetaCyc_GIA0_3898_MONOMER.
- H(+) + biotin + 2 5'-deoxyadenosine + 2 L-methionine zwitterion + an unsulfurated sulfur acceptor <=> dethiobiotin(1-) + 2 S-adenosyl-L-methionine + S-sulfanyl-[acceptor] in the intracellular. MNXR49040_i (EC 2.8.1.6), encoded by MetaCyc_GIA0_724_MONOMER.
- S-adenosyl-L-homocysteine + malonyl-CoA methyl ester <=> S-adenosyl-L-methionine + malonyl-CoA in the intracellular. MNXR62389_i (EC 2.1.1.197), no gene assigned.
- H(+) + holo-[acyl-carrier protein] + malonyl-CoA <=> CoA + a malonyl-[acp] in the intracellular. MNXR62017_i (EC 2.3.1.39), encoded by MetaCyc_GIA0_1017_MONOMER.
- CO(2) + a 3-oxoacyl-[acp] + holo-[acyl-carrier protein] <=> a 2,3,4-saturated fatty acyl-[acp] + a malonyl-[acp] in the intracellular. MNXR36837_i (EC 2.3.1.41), encoded by MetaCyc_GIA0_1016_MONOMER or MetaCyc_GIA0_1020_MONOMER or MetaCyc_GIA0_1232_MONOMER or MetaCyc_GIA0_2239_MONOMER.
- H(+) + a trans-2-enoyl-[acyl-carrier protein] + NADPH <=> NADP(+) + a 2,3,4-saturated fatty acyl-[acp] in the intracellular. MNXR20331_i (EC 1.3.1.10), encoded by MetaCyc_GIA0_1300_MONOMER.
- H(+) + NADH(2-) + a trans-2-enoyl-[acyl-carrier protein] <=> a 2,3,4-saturated fatty acyl-[acp] + NAD(+) in the intracellular. MNXR20330_i (EC 1.3.1.9), no gene assigned.
- H(+) + NADH(2-) + 2-methylacetoacetyl-CoA(4-) <=> 2-methyl-3-hydroxybutyryl-CoA + NAD(+) in the intracellular. MNXR61443_i (EC 1.1.1.178), no gene assigned.
- H2O + 2-methylbut-2-enoyl-CoA <=> 2-methyl-3-hydroxybutyryl-CoA in the intracellular. MNXR64201_i (EC 4.2.1.17), encoded by MetaCyc_GIA0_4006_MONOMER.
- H(+) + NADH(2-) + a trans-2-enoyl-[acyl-carrier protein] <=> NAD(+) + acyl-[acyl-carrier protein] in the intracellular. acyl-[acyl-carrier-protein]:NAD+ oxidoreductase (EC 1.3.1.9), encoded by MetaCyc_GIA0_1300_MONOMER.
- acyl-[acyl-carrier protein] + a reduced flavodoxin + dioxygen <=> a 7-hydroxy-long-chain acyl-[acp]: + an oxidized flavodoxin + H2O in the intracellular. RXN-13835, no gene assigned.
- H2O + dATP + an oxidized flavodoxin <=> ATP + a reduced flavodoxin in the intracellular. MNXR24365_i, no gene assigned.
- 7-oxoheptanoyl-[acyl-carrier-protein]: + an oxidized flavodoxin + H2O <=> a pimelyl-[acp] + a reduced flavodoxin + H(+) in the intracellular. RXN-13837, no gene assigned.
- acyl-[acyl-carrier protein] + 2 a reduced flavodoxin + 3 dioxygen <=> a pimelyl-[acp] + an n-alkanal + 2 an oxidized flavodoxin + 3 H2O + H(+) in the intracellular. RXN-13834, no gene assigned.
- H(+) + a pimelyl-[acp] + L-alanine zwitterion <=> 8-amino-7-oxononanoic acid zwitterion + CO(2) + holo-[acyl-carrier protein] in the intracellular. MNXR37414_i (EC 2.3.1.47), encoded by MetaCyc_GIA0_725_MONOMER.
- CO(2) + an acetoacetyl-[acp] + holo-[acyl-carrier protein] <=> acetyl-[acyl-carrier protein] + a malonyl-[acp] in the intracellular. MNXR47463_i (EC 2.3.1.41), encoded by MetaCyc_GIA0_1016_MONOMER or MetaCyc_GIA0_1020_MONOMER or MetaCyc_GIA0_1232_MONOMER or MetaCyc_GIA0_2239_MONOMER.
- a cis,cis-delta17,29-C48:2-[acp] + a malonyl-[acp] <=> a cis,cis-delta19,31-3-oxo-C50:2-[acp] + CO(2) + holo-[acyl-carrier protein] in the intracellular. MNXR64087_i (EC 2.3.1.179), encoded by MetaCyc_GIA0_2239_MONOMER.
- H(+) + a cis,cis-delta19,31-3-oxo-C50:2-[acp] + NADPH <=> a cis,cis-delta19,31-3-hydroxyC50:2-[acp] + NADP(+) in the intracellular. MNXR64091_i (EC 1.1.1.100), encoded by MetaCyc_GIA0_1018_MONOMER.
- 2 H(+) + riboflavin + NADPH <=> H(+) + reduced riboflavin + NADP(+) in the intracellular. reduced-riboflavin:NADP+ oxidoreductase (EC 1.5.1.30, 1.5.1.41), encoded by MetaCyc_GIA0_882_MONOMER or MetaCyc_GIA0_3782_MONOMER.
- H(+) + a cis,cis-delta13,31-3-oxo-C50:2-[acp] + NADPH <=> a cis,cis-delta13,31-3-hydroxy C50:2-[acp] + NADP(+) in the intracellular. MNXR64011_i (EC 1.1.1.100), encoded by MetaCyc_GIA0_1018_MONOMER.
- H(+) + NADPH + a 3-oxo-docosapentaenoyl [acp] <=> NADP(+) + 3R-hydroxy-docosapentaenoyl [acp] in the intracellular. MNXR62742_i (EC 1.1.1.100), encoded by MetaCyc_GIA0_1018_MONOMER.
- H(+) + a cis-delta7-3-oxo-C26:1-[acp] + NADPH <=> a cis-delta7-3-hydroxyC26:1-[acp] + NADP(+) in the intracellular. MNXR64052_i (EC 1.1.1.100), encoded by MetaCyc_GIA0_1018_MONOMER.
- H(+) + a 3-oxo-cis-Δ9-hexadecenoyl-[acp] + NADPH <=> a 3R-hydroxy cis Δ9-hexadecenoyl-[acp] + NADP(+) in the intracellular. MNXR20969_i (EC 1.1.1.100), encoded by MetaCyc_GIA0_1018_MONOMER.
- a 3R-hydroxy cis Δ9-hexadecenoyl-[acp] <=> a trans-Δ3-cis-Δ9-hexadecenoyl-[acp] + H2O in the intracellular. MNXR20970_i (EC 4.2.1.59), no gene assigned.
- H(+) + a cis,cis-delta9,27-3-oxo-C46:2-[acp] + NADPH <=> a cis,cis-delta9,27-3-hydroxyC46:2-[acp] + NADP(+) in the intracellular. MNXR64073_i (EC 1.1.1.100), encoded by MetaCyc_GIA0_1018_MONOMER.
- H(+) + a cis,cis-delta15,27-3-oxo-C46:2-[acp] + NADPH <=> a cis,cis-delta15,27-3-hydroxyC46:2-[acp] + NADP(+) in the intracellular. MNXR64065_i (EC 1.1.1.100), encoded by MetaCyc_GIA0_1018_MONOMER.
- H(+) + a cis,cis-delta19,37-3-oxo-C56:2-[acp] + NADPH <=> a cis,cis-delta19,37-3-hydroxy-C56:2-[acp] + NADP(+) in the intracellular. MNXR64059_i (EC 1.1.1.100), encoded by MetaCyc_GIA0_1018_MONOMER.
- H(+) + a cis-delta15-3-oxo-C34:1-[acp] + NADPH <=> a cis-delta15-3-hydroxyC34:1-[acp] + NADP(+) in the intracellular. MNXR64051_i (EC 1.1.1.100), encoded by MetaCyc_GIA0_1018_MONOMER.
- H(+) + a cis-delta13-3-oxo-C32:1-[acp] + NADPH <=> a cis-delta13-3-hydroxyC32:1-[acp] + NADP(+) in the intracellular. MNXR64039_i (EC 1.1.1.100), encoded by MetaCyc_GIA0_1018_MONOMER.
- H(+) + NADPH + 3-oxo-eicosatrienoyl-CoA <=> NADP(+) + 3-hydroxy-eicosatrienoyl-CoA in the intracellular. MNXR62733_i (EC 1.1.1.100), encoded by MetaCyc_GIA0_1018_MONOMER.
- H(+) + a 3-oxo-petroslinoyl-[acp] + NADPH <=> a (R)-3-hydroxypetroselinoyl-[acp] + NADP(+) in the intracellular. MNXR23888_i (EC 1.1.1.100), encoded by MetaCyc_GIA0_1018_MONOMER.
- a petrosel-2-enoyl-[acp] + H2O <=> a (R)-3-hydroxypetroselinoyl-[acp] in the intracellular. MNXR23889_i (EC 4.2.1.-), no gene assigned.
- H(+) + a cis,cis-delta17,29-3-oxo-C48:2-[acp] + NADPH <=> a cis,cis-delta17,29-3-hydroxyC48:2-[acp] + NADP(+) in the intracellular. MNXR64079_i (EC 1.1.1.100), encoded by MetaCyc_GIA0_1018_MONOMER.
- H(+) + a cis-delta9-3-oxo-C28:1-[acp] + NADPH <=> a cis-delta9-3-hydroxyC28:1-[acp] + NADP(+) in the intracellular. MNXR64035_i (EC 1.1.1.100), encoded by MetaCyc_GIA0_1018_MONOMER.
- H(+) + a cis-delta11-3-oxo-C30:1-[acp] + NADPH <=> a cis-delta11-3-hydroxyC30:1-[acp] + NADP(+) in the intracellular. MNXR64021_i (EC 1.1.1.100), encoded by MetaCyc_GIA0_1018_MONOMER.
- H(+) + NADPH + a 3-oxo-palmitoyl-[acp] <=> an (R)-3-hydroxypalmitoyl-[acp] + NADP(+) in the intracellular. MNXR23882_i (EC 1.1.1.100), encoded by MetaCyc_GIA0_1018_MONOMER.
- H2O + a trans hexadecenoyl-[acp] <=> an (R)-3-hydroxypalmitoyl-[acp] in the intracellular. MNXR20008_i (EC 4.2.1.59), no gene assigned.
- H(+) + a cis-delta21-3-oxo-C40:1-[acp] + NADPH <=> a cis-delta21-3-hydroxyC40:1-[acp] + NADP(+) in the intracellular. MNXR64043_i (EC 1.1.1.100), encoded by MetaCyc_GIA0_1018_MONOMER.
- H(+) + a cis-delta19-3-oxo-C38:1-[acp] + NADPH <=> a cis-delta19-3-hydroxyC38:1-[acp] + NADP(+) in the intracellular. MNXR64012_i (EC 1.1.1.100), encoded by MetaCyc_GIA0_1018_MONOMER.
- H(+) + a cis,cis-delta13,25-3-oxo-C44:2-[acp] + NADPH <=> a cis,cis-delta13,25-3-hydroxyC44:2-[acp] + NADP(+) in the intracellular. MNXR64031_i (EC 1.1.1.100), encoded by MetaCyc_GIA0_1018_MONOMER.
- H(+) + a 3-oxo-cis-vaccenoyl-[acp] + NADPH <=> a (R)-3-hydroxy-cis-vaccenoyl-[acp] + NADP(+) in the intracellular. MNXR23892_i (EC 1.1.1.100), encoded by MetaCyc_GIA0_1018_MONOMER.
- a (R)-3-hydroxy-cis-vaccenoyl-[acp] <=> a cis-vaccen-2-enoyl-[acp] + H2O in the intracellular. MNXR23893_i (EC 4.2.1.59), no gene assigned.
- H(+) + a cis,cis-delta11,29-3-oxo-C48:2-[acp] + NADPH <=> a cis,cis-delta11,29-3-hydroxy C48:2-[acp] + NADP(+) in the intracellular. MNXR64085_i (EC 1.1.1.100), encoded by MetaCyc_GIA0_1018_MONOMER.
- H(+) + a cis,cis-delta21,39-3-oxo-C58:2-[acp] + NADPH <=> a cis,cis-delta21,39-3-hydroxyC58:2-[acp] + NADP(+) in the intracellular. MNXR64074_i (EC 1.1.1.100), encoded by MetaCyc_GIA0_1018_MONOMER.
- H(+) + a cis,cis-delta7,19-3-oxo-C38:2-[acp] + NADPH <=> a cis,cis-delta7,19-3-hydroxyC38:2-[acp] + NADP(+) in the intracellular. MNXR64040_i (EC 1.1.1.100), encoded by MetaCyc_GIA0_1018_MONOMER.
- NADPH + a 3-oxo-behenoyl-[acp] <=> NADP(+) + a (R)-3-hydroxybehenoyl-[acp] in the intracellular. MNXR24442_i (EC 1.1.1.100), encoded by MetaCyc_GIA0_1018_MONOMER.
- H2O + a trans-docos-2-enoyl-[acp] <=> a (R)-3-hydroxybehenoyl-[acp] in the intracellular. MNXR24505_i (EC 4.2.1.-), no gene assigned.
- H(+) + a cis,cis-delta5,23-3-oxo-C42:2-[acp] + NADPH <=> a cis,cis-delta5,23-3-hydroxyC42:2-[acp] + NADP(+) in the intracellular. MNXR64024_i (EC 1.1.1.100), encoded by MetaCyc_GIA0_1018_MONOMER.
- H(+) + a cis,cis-delta15,33-3-oxo-C52:2-[acp] + NADPH <=> a cis,cis-delta15,33-3-hydroxy C52:2-[acp] + NADP(+) in the intracellular. MNXR64017_i (EC 1.1.1.100), encoded by MetaCyc_GIA0_1018_MONOMER.
- H(+) + a cis-delta5-3-oxo-C24:1-[acp] + NADPH <=> a cis-delta5-3-hydroxyC24:1-[acp] + NADP(+) in the intracellular. MNXR64080_i (EC 1.1.1.100), encoded by MetaCyc_GIA0_1018_MONOMER.
- H(+) + a cis,cis-delta7,25-3-oxo-C44:2-[acp] + NADPH <=> a cis,cis-delta7,25-3-hydroxyC44:2-[acp] + NADP(+) in the intracellular. MNXR64056_i (EC 1.1.1.100), encoded by MetaCyc_GIA0_1018_MONOMER.
- H(+) + NADPH + a 3-oxo-hexanoyl-[acp] <=> an (R)-3-hydroxyhexanoyl-[acp] + NADP(+) in the intracellular. MNXR23864_i (EC 1.1.1.100), encoded by MetaCyc_GIA0_1018_MONOMER.
- H2O + a trans hex-2-enoyl-[acp] <=> an (R)-3-hydroxyhexanoyl-[acp] in the intracellular. MNXR23865_i (EC 4.2.1.59), no gene assigned.
- H(+) + a 3-oxo-glutaryl-[acp] methyl ester + NADPH <=> a 3R-hydroxyglutaryl-[acp] methyl ester + NADP(+) in the intracellular. MNXR21506_i (EC 1.1.1.100), encoded by MetaCyc_GIA0_1018_MONOMER.
- a 3R-hydroxyglutaryl-[acp] methyl ester <=> an enoylglutaryl-[acp] methyl ester + H2O in the intracellular. MNXR21507_i (EC 4.2.1.59), no gene assigned.
- H(+) + a cis-delta17-3-oxo-C36:1-[acp] + NADPH <=> a cis-delta17-3-hydroxyC36:1-[acp] + NADP(+) in the intracellular. MNXR64086_i (EC 1.1.1.100), encoded by MetaCyc_GIA0_1018_MONOMER.
- H(+) + NADPH + an acetoacetyl-[acp] <=> NADP(+) + a (R)-3-hydroxybutanoyl-[acp] in the intracellular. MNXR23861_i (EC 1.1.1.100), encoded by MetaCyc_GIA0_1018_MONOMER.
- H2O + a crotonyl-[acp] <=> a (R)-3-hydroxybutanoyl-[acp] in the intracellular. MNXR20006_i (EC 4.2.1.59), no gene assigned.
- H(+) + a cis,cis-delta11,23-3-oxo-C42:2-[acp] + NADPH <=> a cis,cis-delta11,23-3-hydroxyC42:2-[acp] + NADP(+) in the intracellular. MNXR64075_i (EC 1.1.1.100), encoded by MetaCyc_GIA0_1018_MONOMER.
- H(+) + NADPH + a 3-oxo-dodecanoyl-[acp] <=> a (R)-3-hydroxydodecanoyl-[acp] + NADP(+) in the intracellular. MNXR23874_i (EC 1.1.1.100), encoded by MetaCyc_GIA0_1018_MONOMER.
- H2O + a trans dodec-2-enoyl-[acp] <=> a (R)-3-hydroxydodecanoyl-[acp] in the intracellular. MNXR23875_i (EC 4.2.1.59), no gene assigned.
- H(+) + a cis,cis-delta5,17-3-oxo-C36:2-[acp] + NADPH <=> a cis,cis-delta5,17-3-hydroxyC36:2[acp] + NADP(+) in the intracellular. MNXR64058_i (EC 1.1.1.100), encoded by MetaCyc_GIA0_1018_MONOMER.
- H(+) + a cis,cis-delta17,35-3-oxo-C54:2-[acp] + NADPH <=> a cis,cis-delta17,35-3-hydroxyC54:2-[acp] + NADP(+) in the intracellular. MNXR64025_i (EC 1.1.1.100), encoded by MetaCyc_GIA0_1018_MONOMER.
- H(+) + NADPH + a 3-oxo-decanoyl-[acp] <=> NADP(+) + an (R)-3-hydroxydecanoyl-[acp] in the intracellular. MNXR23871_i (EC 1.1.1.100), encoded by MetaCyc_GIA0_1018_MONOMER.
- H2O + a trans-Δ2-decenoyl-[acp] <=> an (R)-3-hydroxydecanoyl-[acp] in the intracellular. MNXR20342_i (EC 4.2.1.59), encoded by MetaCyc_GIA0_892_MONOMER.
- H(+) + a 3-oxo-cis-Δ7-tetradecenoyl-[acp] + NADPH <=> a 3R-hydroxy cis Δ7-tetradecenoyl-[acp] + NADP(+) in the intracellular. MNXR20965_i (EC 1.1.1.100), encoded by MetaCyc_GIA0_1018_MONOMER.
- a 3R-hydroxy cis Δ7-tetradecenoyl-[acp] <=> a trans-Δ3-cis-Δ7-tetradecenoyl-[acp] + H2O in the intracellular. MNXR20966_i (EC 4.2.1.59), no gene assigned.
- H(+) + a cis,cis-delta9,21-3-oxo-C40:2-[acp] + NADPH <=> a cis,cis-delta9,21-3-hydroxyC40:2-[acp] + NADP(+) in the intracellular. MNXR64037_i (EC 1.1.1.100), encoded by MetaCyc_GIA0_1018_MONOMER.
- H(+) + NADPH + a 3-oxo-octanoyl-[acp] <=> a (R)-3-hydroxyoctanoyl-[acp] + NADP(+) in the intracellular. MNXR23868_i (EC 1.1.1.100), encoded by MetaCyc_GIA0_1018_MONOMER.
- H2O + a trans oct-2-enoyl-[acp] <=> a (R)-3-hydroxyoctanoyl-[acp] in the intracellular. MNXR20007_i (EC 4.2.1.59), no gene assigned.
- H(+) + a 3-oxo-pimelyl-[acp] methyl ester + NADPH <=> a 3R-hydroxypimelyl-[acp] methyl ester + NADP(+) in the intracellular. MNXR21510_i (EC 1.1.1.100), encoded by MetaCyc_GIA0_1018_MONOMER.
- a 3R-hydroxypimelyl-[acp] methyl ester <=> an enoylpimelyl-[acp] methyl ester + H2O in the intracellular. MNXR21511_i (EC 4.2.1.59), no gene assigned.
- H(+) + NADPH + a 3-oxoacyl-[acp] <=> NADP(+) + a (3R)-3-hydroxyacyl-[acyl-carrier protein] in the intracellular. MNXR19616_i (EC 1.1.1.100), encoded by MetaCyc_GIA0_1018_MONOMER.
- H2O + a trans-2-enoyl-[acyl-carrier protein] <=> a (3R)-3-hydroxyacyl-[acyl-carrier protein] in the intracellular. MNXR19611_i (EC 4.2.1.59), encoded by MetaCyc_GIA0_195_MONOMER.
- H(+) + NADPH + 3-oxo-docosapentaenoyl-CoA <=> NADP(+) + 3-hydroxy-docosapentaenoyl-CoA in the intracellular. MNXR62989_i (EC 1.1.1.100), encoded by MetaCyc_GIA0_1018_MONOMER.
- H2O + NADP(+) + 6-methoxy-2-octaprenylhydroquinone <=> H(+) + 2-methoxy-6-(all-trans-octaprenyl)phenol + dioxygen + NADPH in the intracellular. MNXR36761_i (EC 1.14.13.-), no gene assigned.
- 5,6,7,8-tetrahydrobiopterin + dioxygen + L-phenylalanine <=> 4a-hydroxytetrahydrobiopterin + L-tyrosine zwitterion in the intracellular. L-phenylalanine,tetrahydrobiopterin:oxygen oxidoreductase(4-hydroxylating) (EC 1.14.16.1), no gene assigned.
- H(+) + (2Z,4E)-2-hydroxy-6-oxonona-2,4-diene-1,9-dioate <=> dioxygen + 3-(2,3-dihydroxyphenyl)propanoate in the intracellular. MNXR61452_i (EC 1.13.11.16), encoded by MetaCyc_GIA0_327_MONOMER.
- hydrogen peroxide + a 2-oxocarboxylate <=> a (2S)-2-hydroxycarboxylate + dioxygen in the intracellular. (S)-2-Hydroxy-acid:oxygen 2-oxidoreductase (EC 1.1.3.15), encoded by MetaCyc_GIA0_2863_MONOMER.
- dioxygen + dinitrogen <=> 2 nitric oxide in the intracellular. R09996, no gene assigned.
- H2O + 2 ferricytochrome c + dinitrogen oxide <=> 2 H(+) + 2 a reduced c-type cytochrome + 2 nitric oxide in the intracellular. MNXR62050_i (EC 1.7.2.5), no gene assigned.
- H2O + 2 ferricytochrome c + dinitrogen <=> 2 H(+) + 2 a reduced c-type cytochrome + dinitrogen oxide in the intracellular. MNXR62554_i (EC 1.7.2.4), no gene assigned.
- a 7,8-dihydroxy-long-chain acyl-[acp]: + dioxygen + a reduced flavodoxin <=> 7-oxoheptanoyl-[acyl-carrier-protein]: + an n-alkanal + 2 H2O + an oxidized flavodoxin in the intracellular. RXN-13991, no gene assigned.
- a 7-hydroxy-long-chain acyl-[acp]: + a reduced flavodoxin + dioxygen <=> a 7,8-dihydroxy-long-chain acyl-[acp]: + an oxidized flavodoxin + H2O in the intracellular. RXN-13836, no gene assigned.
- H2O + dCTP(3-) + an oxidized flavodoxin <=> a reduced flavodoxin + CTP(3-) in the intracellular. MNXR24363_i, no gene assigned.
- H2O + an oxidized flavodoxin + dUTP(3-) <=> UTP (3-) + a reduced flavodoxin in the intracellular. MNXR24364_i, no gene assigned.
- H2O + dGTP(3-) + an oxidized flavodoxin <=> a reduced flavodoxin + GTP in the intracellular. MNXR24366_i, no gene assigned.
- H(+) + a 1,2-diacylglycerol-3-phosphate + CTP(3-) <=> diphosphate(3-) + a CDP-2,3,4-saturated-diacylglycerol in the intracellular. MNXR63932_i (EC 2.7.7.41), encoded by MetaCyc_GIA0_190_MONOMER.
- 3 H(+) + 6 diphosphate(3-) + 6 AMP + enterobactin <=> 6 ATP + 3 2,3-dihydroxybenzoate + 3 L-serine in the intracellular. 2,3-dihydroxybenzoate:L-serine ligase (EC 6.3.2.14), encoded by MetaCyc_GIA0_536_MONOMER.
- 2-Amino-4-hydroxy-6-hydroxymethyl-7,8-dihydropteridine diphosphate + 4-(β-D-ribofuranosyl)aminobenzene-5'-phosphate <=> 2 H(+) + diphosphate(3-) + 7,8-H2pterin-6-yl-methyl-4-(β-D-ribofuranosyl)aminobenzene 5'-phosphate in the intracellular. MNXR55232_i, encoded by MetaCyc_GIA0_3072_MONOMER.
- ATP + messenger RNA <=> diphosphate(3-) + messenger RNA in the intracellular. MNXR62071_i (EC 2.7.7.19), encoded by MetaCyc_GIA0_156_MONOMER.
- H(+) + H2O + 8-oxo-dGTP <=> 2 H(+) + diphosphate(3-) + 8-oxo-dGMP in the intracellular. 8-oxo-dGTP diphosphohydrolase (EC 3.6.1.55), encoded by MetaCyc_GIA0_109_MONOMER.
- ATP + a tRNA precursor + 2 CTP(3-) <=> 3 diphosphate(3-) + a tRNA containing a 3' CCA end in the intracellular. MNXR24844_i (EC 2.7.7.72), encoded by MetaCyc_GIA0_2960_MONOMER.
- ATP + a glutamine synthase <=> diphosphate(3-) + adenylyl-glutamine synthase in the intracellular. MNXR20434_i (EC 2.7.7.42), encoded by MetaCyc_GIA0_2957_MONOMER.
- diphosphate(3-) + AMP + 3-phenylpropionyl-CoA <=> CoA + 3-phenylpropionate + ATP in the intracellular. MNXR20707_i, no gene assigned.
- H2O + 8-oxo-GTP <=> H(+) + diphosphate(3-) + 8-oxo-GMP in the intracellular. MNXR9934_i (EC 3.5.4.25, 3.6.1.-, 3.6.1.19, 3.6.1.55, 3.6.1.56), no gene assigned.
- H(+) + an apo glycine-cleavage complex H protein + lipoate + ATP <=> diphosphate(3-) + AMP + a [glycine-cleavage complex H protein] N6-lipoyl-L-lysine in the intracellular. MNXR24114_i (EC 2.7.7.63), encoded by MetaCyc_GIA0_4425_MONOMER.
- a [lipoyl-carrier protein] N6-lipoyl-L-lysine + glycine cleavage system lipoyl carrier <=> a [glycine-cleavage complex H protein] N6-lipoyl-L-lysine + lipoylprotein in the intracellular. MNXR62752_i (EC 2.3.1.200), no gene assigned.
- AMP + a [glycine-cleavage complex H protein] N6-lipoyl-L-lysine <=> an apo glycine-cleavage complex H protein + lipoyl-AMP(1-) in the intracellular. MNXR62758_i (EC 2.7.7.63), encoded by MetaCyc_GIA0_4425_MONOMER.
- AMP + a [lipoyl-carrier protein] N6-lipoyl-L-lysine <=> lipoyl-AMP(1-) + lipoylprotein in the intracellular. MNXR63595_i (EC 2.7.7.63), encoded by MetaCyc_GIA0_4425_MONOMER.
- H2O + a [lipoyl-carrier protein] N6-lipoyl-L-lysine <=> lipoate + lipoylprotein in the intracellular. MNXR62751_i (EC 3.5.1.-), no gene assigned.
- H(+) + 2 phosphate <=> diphosphate(3-) + H2O in the intracellular. diphosphate phosphohydrolase (EC 3.6.1.1), encoded by MetaCyc_GIA0_4218_MONOMER.
- Dimethylallyl diphosphate + polynucleotide <=> diphosphate(3-) + a tRNA containing N6-dimethylallyladenosine in the intracellular. MNXR63935_i (EC 2.5.1.75), encoded by MetaCyc_GIA0_4159_MONOMER.
- a carboxy-adenylated small subunit of molybdopterin synthase + diphosphate(3-) <=> a small subunit of molybdopterin synthase + ATP in the intracellular. MNXR21418_i (EC 2.7.7.80), no gene assigned.
- 2 a small subunit of molybdopterin synthase + molybdopterin(3-) <=> 2 a thiocarboxylated small subunit of molybdopterin synthase + precursor Z + H2O in the intracellular. MNXR63500_i (EC 2.8.1.12), no gene assigned.
- a carboxy-adenylated small subunit of molybdopterin synthase + an [L-cysteine desulfurase]-S-sulfanyl-L-cysteine <=> a thiocarboxylated small subunit of molybdopterin synthase + AMP + an L-cysteine desulfurase in the intracellular. MNXR22178_i (EC 2.8.1.11), no gene assigned.
- L-cysteine zwitterion + an L-cysteine desulfurase <=> L-alanine zwitterion + an [L-cysteine desulfurase]-S-sulfanyl-L-cysteine in the intracellular. MNXR24160_i (EC 2.8.1.7), no gene assigned.
- AMP + an L-cysteine desulfurase + a thiocarboxy-adenylated-[ThiS-Protein] <=> an [L-cysteine desulfurase]-S-sulfanyl-L-cysteine + a carboxy-adenylated-[ThiS sulfur-carrier protein] in the intracellular. MNXR22265_i, no gene assigned.
- a ThiI sulfur-carrier protein + AMP + a thiocarboxy-adenylated-[ThiS-Protein] <=> a [ThiI sulfur-carrier protein]-S-sulfanylcysteine + a carboxy-adenylated-[ThiS sulfur-carrier protein] in the intracellular. MNXR24016_i, no gene assigned.
- L-cysteine zwitterion + a [ThiI sulfur-carrier protein]-L-cysteine <=> a [ThiI sulfur-carrier protein]-S-sulfanylcysteine + L-alanine zwitterion in the intracellular. MNXR49832_i (EC 2.8.1.7), no gene assigned.
- diphosphate(3-) + precursor Z <=> GTP in the intracellular. MNXR9544_i (EC 4.1.99.18), encoded by MetaCyc_GIA0_730_MONOMER.
- H(+) + ATP + molybdopterin(3-) <=> diphosphate(3-) + adenylyl-molybdopterin in the intracellular. MNXR63502_i (EC 2.7.7.75), no gene assigned.
- H(+) + molybdic acid + adenylyl-molybdopterin <=> 3 H(+) + AMP + H2O + MoO2-molybdopterin cofactor in the intracellular. adenylyl-molybdopterin:molybdate molybdate transferase (AMP-forming) (EC 2.10.1.1), no gene assigned.
- H(+) + MoO2-molybdopterin cofactor + GTP <=> diphosphate(3-) + Mo(VI)-molybdopterin guanine dinucleotide in the intracellular. MNXR63860_i (EC 2.7.7.77), encoded by MetaCyc_GIA0_3793_MONOMER or MetaCyc_GIA0_3794_MONOMER.
- 2 H(+) + 2-Methyl-4-amino-5-hydroxymethylpyrimidine diphosphate + 2-(2-carboxy-4-methylthiazol-5-yl)ethyl phosphate <=> diphosphate(3-) + CO(2) + thiamine(1+) monophosphate(2-) in the intracellular. MNXR62640_i (EC 2.5.1.3), encoded by MetaCyc_GIA0_3941_MONOMER.
- a cis,cis-delta13,25-C44:2-[acp] + a malonyl-[acp] <=> a cis,cis-delta15,27-3-oxo-C46:2-[acp] + CO(2) + holo-[acyl-carrier protein] in the intracellular. MNXR64060_i (EC 2.3.1.179), encoded by MetaCyc_GIA0_2239_MONOMER.
- a cis,cis-delta11,23-C42:2-[acp] + a malonyl-[acp] <=> a cis,cis-delta13,25-3-oxo-C44:2-[acp] + CO(2) + holo-[acyl-carrier protein] in the intracellular. MNXR64046_i (EC 2.3.1.179), encoded by MetaCyc_GIA0_2239_MONOMER.
- a cis,cis-delta3,15-C34:2-[acp] + a malonyl-[acp] <=> a cis,cis-delta5,17-3-oxo-C36:2-[acp] + CO(2) + holo-[acyl-carrier protein] in the intracellular. MNXR64030_i (EC 2.3.1.179), encoded by MetaCyc_GIA0_2239_MONOMER.
- a cis,cis-delta15,33-C52:2-[acp] + a malonyl-[acp] <=> a cis,cis-delta17,35-3-oxo-C54:2-[acp] + CO(2) + holo-[acyl-carrier protein] in the intracellular. MNXR64090_i (EC 2.3.1.179), encoded by MetaCyc_GIA0_2239_MONOMER.